filtered-Reactions.tbl (DriesClose/Validation-PaRMMoSaHN): anteiso-branched-chain fatty acid biosynthesis
Organism: an organism or community that the file does not name
33 reactions and 6 genes.

1. L-Leucine:2-oxoglutarate aminotransferase, EC 2.6.1.42
   2-Oxoglutarate + L-Leucine ⇌ L-Glutamate + 4MOP  (cytosol)
   Genes: OCPOBL_25670
   KEGG R01090; MetaNetX MNXR96229

2. L-Valine:2-oxoglutarate aminotransferase, EC 2.6.1.42
   2-Oxoglutarate + L-Valine ⇌ L-Glutamate + 3-Methyl-2-oxobutanoate  (cytosol)
   Genes: OCPOBL_25670
   KEGG R01214; MetaNetX MNXR96230

3. L-Isoleucine:2-oxoglutarate aminotransferase, EC 2.6.1.42
   2-Oxoglutarate + L-Isoleucine ⇌ L-Glutamate + 3MOP  (cytosol)
   Genes: OCPOBL_25670
   KEGG R02199; MetaNetX MNXR96228

4. (S)-3-methyl-2-oxopentanoate:NAD+ 2-oxidoreductase (CoA-methylbutanoylating), EC 1.2.1.25
   NAD + CoA + 3MOP → CO2 + NADH + 2-Methylbutyryl-CoA  (cytosol)
   Genes: OCPOBL_27255
   MetaNetX MNXR102174

5. 3-methyl-2-oxobutanoate:NAD+ oxidoreductase (CoA-mehtylpropanoylating), EC 1.2.1.25
   NAD + CoA + 3-Methyl-2-oxobutanoate → CO2 + NADH + Isobutyryl-CoA  (cytosol)
   Genes: OCPOBL_27255
   KEGG R01210; MetaNetX MNXR102173

6. 4-methyl-2-oxopentanoate:NAD+ oxidoreductase (CoA-mehtylpropanoylating), EC 1.2.1.25
   NAD + CoA + 4MOP → CO2 + NADH + Isovaleryl-CoA  (cytosol)
   Genes: OCPOBL_27255
   KEGG R01651; MetaNetX MNXR102172

7. Butyryl-[acyl-carrier protein]:malonyl-CoA C-acyltransferase(decarboxylating, oxoacyl- and enoyl-reducing), EC 2.3.1.86
   H+ + NADH + But-2-enoyl-[acyl-carrier protein] → NAD + Butyryl-ACP  (cytosol)
   Genes: OCPOBL_03320 or OCPOBL_08960
   KEGG R04429; MetaNetX MNXR108883

8. butyryl-[acyl-carrier protein]:malonyl-[acyl-carrier-protein] C-acyltransferase (decarboxylating), EC 2.3.1.179, 2.3.1.41
   H+ + Butyryl-ACP + Malonyl-acyl-carrierprotein- → CO2 + 3-Oxohexanoyl-[acp] + ACP  (cytosol)
   Genes: OCPOBL_03320 or OCPOBL_03330 or OCPOBL_08960 or OCPOBL_12785
   KEGG R04952; MetaNetX MNXR109245

9. Tetradecanoyl-[acyl-carrier protein]:malonyl-CoA C-acyltransferase(decarboxylating, oxoacyl- and enoyl-reducing), EC 2.3.1.86
   H+ + NADH + (2E)-Tetradecenoyl-[acp] → NAD + Myristoyl-ACP  (cytosol)
   Genes: OCPOBL_03320 or OCPOBL_08960
   KEGG R04966; MetaNetX MNXR109255

10. Tetradecanoyl-[acyl-carrier protein]:malonyl-[acyl-carrier-protein] C-acyltransferase (decarboxylating), EC 2.3.1.179, 2.3.1.41
   H+ + Myristoyl-ACP + Malonyl-acyl-carrierprotein- → CO2 + 3-oxohexadecanoyl-acp + ACP  (cytosol)
   Genes: OCPOBL_03320 or OCPOBL_03330 or OCPOBL_08960 or OCPOBL_12785
   KEGG R04968; MetaNetX MNXR109257

11. Dodecanoyl-[acyl-carrier protein]:malonyl-CoA C-acyltransferase(decarboxylating, oxoacyl- and enoyl-reducing), EC 2.3.1.86
   H+ + NADH + (2E)-Dodecenoyl-[acp] → NAD + Dodecanoyl-ACP  (cytosol)
   Genes: OCPOBL_03320 or OCPOBL_08960
   KEGG R04724; MetaNetX MNXR109080

12. dodecanoyl-[acyl-carrier-protein]:malonyl-[acyl-carrier-protein] C-acyltransferase (decarboxylating), EC 2.3.1.179, 2.3.1.41
   H+ + Dodecanoyl-ACP + Malonyl-acyl-carrierprotein- → CO2 + 3-oxotetradecanoyl-acp + ACP  (cytosol)
   Genes: OCPOBL_03320 or OCPOBL_03330 or OCPOBL_08960 or OCPOBL_12785
   KEGG R04726; MetaNetX MNXR109082

13. Octanoyl-[acyl-carrier protein]:malonyl-CoA C-acyltransferase(decarboxylating, oxoacyl- and enoyl-reducing), EC 2.3.1.86
   H+ + NADH + (2E)-Octenoyl-[acp] → NAD + Octanoyl-ACP  (cytosol)
   Genes: OCPOBL_03320 or OCPOBL_08960
   KEGG R04958; MetaNetX MNXR109249

14. Octanoyl-[acyl-carrier protein]:malonyl-[acyl-carrier-protein] C-acyltransferase (decarboxylating), EC 2.3.1.179, 2.3.1.41
   H+ + Octanoyl-ACP + Malonyl-acyl-carrierprotein- → CO2 + 3-oxodecanoyl-acp + ACP  (cytosol)
   Genes: OCPOBL_03320 or OCPOBL_03330 or OCPOBL_08960 or OCPOBL_12785
   KEGG R04960; MetaNetX MNXR109251

15. Hexanoyl-[acyl-carrier protein]:malonyl-CoA C-acyltransferase(decarboxylating, oxoacyl- and enoyl-reducing), EC 2.3.1.86
   H+ + NADH + (2E)-Hexenoyl-[acp] → NAD + Hexanoyl-ACP  (cytosol)
   Genes: OCPOBL_03320 or OCPOBL_08960
   KEGG R04955; MetaNetX MNXR109246

16. hexanoyl-[acyl-carrier protein]:malonyl-[acyl-carrier-protein] C-acyltransferase (decarboxylating), EC 2.3.1.179, 2.3.1.41
   H+ + Hexanoyl-ACP + Malonyl-acyl-carrierprotein- → CO2 + 3-oxooctanoyl-acp + ACP  (cytosol)
   Genes: OCPOBL_03320 or OCPOBL_03330 or OCPOBL_08960 or OCPOBL_12785
   KEGG R04957; MetaNetX MNXR109248

17. Decanoyl-[acyl-carrier protein]:malonyl-CoA C-acyltransferase(decarboxylating, oxoacyl- and enoyl-reducing), EC 2.3.1.86
   H+ + NADH + (2E)-Decenoyl-[acp] → NAD + Decanoyl-ACP  (cytosol)
   Genes: OCPOBL_03320 or OCPOBL_08960
   KEGG R04961; MetaNetX MNXR109252

18. Decanoyl-[acyl-carrier protein]:malonyl-[acyl-carrier-protein] C-acyltransferase (decarboxylating), EC 2.3.1.179, 2.3.1.41
   H+ + Decanoyl-ACP + Malonyl-acyl-carrierprotein- → CO2 + 3-oxododecanoyl-acp + ACP  (cytosol)
   Genes: OCPOBL_03320 or OCPOBL_03330 or OCPOBL_08960 or OCPOBL_12785
   KEGG R04963; MetaNetX MNXR109254

19. Hexadecanoyl-[acyl-carrier protein]:malonyl-CoA C-acyltransferase(decarboxylating, oxoacyl- and enoyl-reducing), EC 2.3.1.86
   H+ + NADH + (2E)-Hexadecenoyl-[acp] → NAD + hexadecanoyl-acp  (cytosol)
   Genes: OCPOBL_03320 or OCPOBL_08960
   KEGG R04969; MetaNetX MNXR109258

20. Acyl-[acyl-carrier-protein]:malonyl-[acyl-carrier-protein] C-acyltransferase (decarboxylating), EC 2.3.1.179, 2.3.1.41
   H+ + Malonyl-acyl-carrierprotein- + Acetyl-ACP → CO2 + Acetoacetyl-ACP + ACP  (cytosol)
   Genes: OCPOBL_03320 or OCPOBL_03330 or OCPOBL_08960 or OCPOBL_12785
   KEGG R04355; MetaNetX MNXR100912

21. Tetradecanoyl-[acyl-carrier protein]:malonyl-CoA C-acyltransferase(decarboxylating, oxoacyl- and enoyl-reducing and thioester-hydrolysing), EC 2.3.1.86, 2.3.1.85
   H+ + NADPH + (2E)-Tetradecenoyl-[acp] → NADP + Myristoyl-ACP  (cytosol)
   Genes: OCPOBL_03320 or OCPOBL_08960
   KEGG R04967; MetaNetX MNXR109256

22. Octanoyl-[acyl-carrier protein]:malonyl-CoA C-acyltransferase(decarboxylating, oxoacyl- and enoyl-reducing and thioester-hydrolysing), EC 2.3.1.86, 2.3.1.85
   H+ + NADPH + (2E)-Octenoyl-[acp] → NADP + Octanoyl-ACP  (cytosol)
   Genes: OCPOBL_03320 or OCPOBL_08960
   KEGG R04959; MetaNetX MNXR109250

23. Hexadecanoyl-[acyl-carrier protein:malonyl-CoA C-acyltransferase(decarboxylating, oxoacyl- and enoyl-reducing and thioester-hydrolysing), EC 2.3.1.86, 2.3.1.85
   H+ + NADPH + (2E)-Hexadecenoyl-[acp] → NADP + hexadecanoyl-acp  (cytosol)
   Genes: OCPOBL_03320 or OCPOBL_08960
   KEGG R04970; MetaNetX MNXR109259

24. Dodecanoyl-[acyl-carrier protein]: malonyl-CoA C-acyltransferase(decarboxylating, oxoacyl- and enoyl-reducing and thioester-hydrolysing), EC 2.3.1.86, 2.3.1.85
   H+ + NADPH + (2E)-Dodecenoyl-[acp] → NADP + Dodecanoyl-ACP  (cytosol)
   Genes: OCPOBL_03320 or OCPOBL_08960
   KEGG R04725; MetaNetX MNXR109081

25. Decanoyl-[acyl-carrier protein]:malonyl-CoA C-acyltransferase(decarboxylating, oxoacyl- and enoyl-reducing and thioester-hydrolysing), EC 2.3.1.86, 2.3.1.85
   H+ + NADPH + (2E)-Decenoyl-[acp] → NADP + Decanoyl-ACP  (cytosol)
   Genes: OCPOBL_03320 or OCPOBL_08960
   KEGG R04962; MetaNetX MNXR109253

26. Hexanoyl-[acyl-carrier protein]:oxoacyl- and enoyl-reducing and thioester-hydrolysing), EC 2.3.1.86, 2.3.1.85
   H+ + NADPH + (2E)-Hexenoyl-[acp] → NADP + Hexanoyl-ACP  (cytosol)
   Genes: OCPOBL_03320 or OCPOBL_08960
   KEGG R04956; MetaNetX MNXR109247

27. acyl-[acyl-carrier-protein]:NAD+ oxidoreductase, EC 1.3.1.9
   H+ + NADH + trans-2,3-Dehydroacyl-[acyl-carrier protein] → NAD + Acyl-[acyl-carrier protein]  (cytosol)
   KEGG R01403; MetaNetX MNXR106970

28. rxn07579, EC 1.3.1.9
   H+ + NADH + (2E)-Octadecenoyl-[acp] → NAD + Stearoyl-[acyl-carrier protein]  (cytosol)
   KEGG R07765; MetaNetX MNXR111353

29. enoyl-[acyl-carrier-protein] reductase (NADH) (n-C12:1), EC 1.3.1.9
   H+ + NADH + trans-3-cis-5-dodecenoyl-[acyl-carrier protein] ⇌ NAD + cis-dodec-5-enoyl-[acyl-carrier protein]  (cytosol)

30. enoyl-[acyl-carrier-protein] reductase (NADH) (n-C14:1), EC 1.3.1.9
   H+ + NADH + trans-3-cis-7-myristoleoyl-[acyl-carrier protein] ⇌ NAD + Tetradecenoyl-ACP  (cytosol)

31. trans hexadecenoyl-[acp] reductase, EC 1.3.1.9
   H+ + NADH + (2E)-Hexadecenoyl-[acp] → NAD + Palmitoyl-ACP  (cytosol)

32. enoyl-[acyl-carrier-protein] reductase (NADH) (n-C16:1), EC 1.3.1.9
   H+ + NADH + trans-3-cis-9-palmitoleoyl-[acyl-carrier protein] ⇌ NAD + Hexadecenoyl-ACP  (cytosol)

33. enoyl-[acyl-carrier-protein] reductase (NADH) (n-C18:1), EC 1.3.1.9
   H+ + NADH + trans-3-cis-11-vacceoyl-[acyl-carrier protein] ⇌ NAD + Octadecenoyl-ACP  (cytosol)

Genes: OCPOBL_25670, OCPOBL_27255, OCPOBL_03320, OCPOBL_08960, OCPOBL_03330, OCPOBL_12785